bja00250 in an organism or community that the file does not name
Subsystem of temp_beforeGIMME (diCenzo-Lab/011_2023_Soybean_FBA), a genome-scale metabolic model of an organism or community that the file does not name. It holds 11 reactions and 14 genes.
The model file names no subsystems; reactions are grouped by the subsystem or pathway that their identifiers have in BiGG, VMH, KEGG or MetaCyc, so a group may be only a fragment of its pathway.

- Bacteroid_asp__L + Bacteroid_gtp + Bacteroid_imp -> Bacteroid_dcamp + Bacteroid_gdp + 2 Bacteroid_h + Bacteroid_pi in the cytosol. Bacteroid_ADSS, encoded by Bacteroid_bll7052.
- Bacteroid_dcamp -> Bacteroid_amp + Bacteroid_fum in the cytosol. Bacteroid_ADSL1, encoded by Bacteroid_blr5690.
- Bacteroid_asp__L + Bacteroid_h -> Bacteroid_ala__L + Bacteroid_co2 in the cytosol. Bacteroid_ASP4CL, encoded by Bacteroid_blr3477.
- Bacteroid_ala__L + Bacteroid_glx -> Bacteroid_gly + Bacteroid_pyr in the cytosol. Bacteroid_AGTi, encoded by Bacteroid_bll6037 or Bacteroid_bll6039 or Bacteroid_blr0373.
- Bacteroid_h + Bacteroid_nadh + Bacteroid_nh3 + Bacteroid_pyr -> Bacteroid_ala__L + Bacteroid_h2o + Bacteroid_nad in the cytosol. Bacteroid_PYROR, encoded by Bacteroid_blr1738 or Bacteroid_blr3179.
- Bacteroid_asp__L + Bacteroid_h2o + Bacteroid_o2 -> Bacteroid_h2o2 + Bacteroid_nh3 + Bacteroid_oaa in the cytosol. Bacteroid_ASPO4, encoded by Bacteroid_bll2541.
- Bacteroid_asp__D + Bacteroid_h2o + Bacteroid_o2 -> Bacteroid_h2o2 + Bacteroid_nh3 + Bacteroid_oaa in the cytosol. Bacteroid_ASPOOR, no gene assigned.
- 2 Bacteroid_atp + Bacteroid_gln__L + Bacteroid_h2o + Bacteroid_hco3 -> 2 Bacteroid_adp + Bacteroid_cbp + Bacteroid_glu__L + 2 Bacteroid_h + Bacteroid_pi in the cytosol. Bacteroid_CBPS, encoded by Bacteroid_blr7371 and Bacteroid_blr7377.
- Bacteroid_asp__L + Bacteroid_cbp -> Bacteroid_cbasp + Bacteroid_h + Bacteroid_pi in the cytosol. Bacteroid_ASPCT, encoded by Bacteroid_blr5099.
- Bacteroid_gln__L + Bacteroid_h2o + Bacteroid_prpp -> Bacteroid_glu__L + Bacteroid_ppi + Bacteroid_pram in the cytosol. Bacteroid_GLUPRT, encoded by Bacteroid_bll4060.
- Bacteroid_asp__L -> Bacteroid_asp__D in the cytosol. Bacteroid_ASPR, encoded by Bacteroid_bll8154.